Organism: Saccharomyces cerevisiae
Category: Metabolite Pathway / Metabolic

## Description
The biosynthesis of cardiolipin (CL) begins in the endoplasmic reticulum. Glycerone phosphate interacts with an NADPH resulting in the release of NADP and glycerol 3-phosphate. Glycerol 3-phosphate reacts with glycerol-3-phosphate O-acyltransferase resulting in the release of 1-acyl-sn-glycerol 3-phosphate (lysophosphatidic acid or LysoPA). The resulting compound reacts with an acyl-CoA via lysophosphatidate acyltransferase, resulting in the release of a phosphatidic acid (PA or 1,2-diacyl-sn-glycerol 3-phosphate). Phosphatidic acid is transported to the mitochondrial outer membrane. Once in, it gets transported into the mitochondrial inner membrane. The phosphatidic acid reacts with cytidine triphosphate through a phosphatidate cytidyltransferase resulting in the release of a CDP-diacylglycerol (CDP-DG). The resulting compound reacts with a glycerol 3-phosphate through a CDP-diacylglycerol-glycerol-3-phosphate 3-phosphatidyltransferase resulting in the release of cytidine monophosphate and phosphatidylglycerophosphate (PGP). PGP reacts with phosphatidylglycerophosphatase GEP4 resulting in the release of phosphatidylglycerol (PG). PG reacts with a CDP-DG through a cardiolipin synthase resulting in the release of CL and cytidine monophosphate. Cardiolipin remodelling begins with the removal of an acyl chain to form 1-monolysocardiolipin (1-MLCL) via the lipase Cld1p. This is followed by the enzyme Taz1p transferring an acyl chain from a phospholipid (e.g. phosphatidylcholine) to reform cardiolipin.

## Reactions
1. Hydrogen Ion + Glycerone phosphate + NADPH => NADP + Glycerol 3-phosphate
2. (2E)-Hexadecenoyl-CoA + Glycerol 3-phosphate => Coenzyme A + 1-palmitoylglycerol 3-phosphate; catalyst: Glycerol-3-phosphate O-acyltransferase (GPT2, SCT1)
3. Palmityl-CoA + 1-palmitoylglycerol 3-phosphate => Coenzyme A + PA(12:0/14:1(11Z)); catalyst: oleoyl-CoA: lysophosphatidate acyltransferase (LOA1, ALE1, TGL4, SLC1, TGL5)
4. Transport: PA(12:0/14:1(11Z)) [Endoplasmic Reticulum] => PA(12:0/14:1(11Z)) [Mitochondrial Outer Membrane]; transporter: ERMES COMPLEX (MMM1, MDM12, MDM10, MDM34)
5. Transport: PA(12:0/14:1(11Z)) [Mitochondrial Outer Membrane] => PA(12:0/14:1(11Z)) [Inner Membrane]; transporter: Ups1/Mdm35p heterodimer (UPS1, MDM35)
6. PA(12:0/14:1(11Z)) + Cytidine triphosphate + Hydrogen Ion => CDP-DG(12:0/14:1(11Z)) + Pyrophosphate; catalyst: Phosphatidate cytidylyltransferase (CDS1, TAM41); EC 2.7.7.41
7. CDP-DG(12:0/14:1(11Z)) + Glycerol 3-phosphate => Cytidine monophosphate + PGP(16:0/16:0) + Hydrogen Ion; catalyst: CDP-diacylglycerol--glycerol-3-phosphate 3-phosphatidyltransferase (PGS1); EC 2.7.8.5
8. Water + PGP(16:0/16:0) => PG(16:0/16:0) + Phosphate; catalyst: Phosphatidylglycerophosphatase GEP4, mitochondrial (GEP4); EC 3.1.3.27
9. PG(16:0/16:0) + CDP-DG(15:1(9Z)/27:0) => Cytidine monophosphate + Hydrogen Ion + CL(12:0/14:1(11Z)/15:1(9Z)/27:0); catalyst: Cardiolipin synthase (CMP-forming) (CRD1); EC 2.7.8.41
10. CL(12:0/14:1(11Z)/15:1(9Z)/27:0) => CL(12:0/14:1(11Z)/15:1(9Z)/27:0) (the change is not specified)
11. CL(12:0/14:1(11Z)/15:1(9Z)/27:0) => 1-MLCL(0:0/16:0/16:0/16:0); catalyst: lipase Cldp1 (CENPK1137D_3078)
12. 1-MLCL(0:0/16:0/16:0/16:0) => 2-MLCL(16:0/16:0/16:0/0:0)
13. 2-MLCL(16:0/16:0/16:0/0:0) => 2-MLCL(16:0/16:0/16:0/0:0) (the change is not specified)
14. 2-MLCL(16:0/16:0/16:0/0:0) => CL(12:0/14:1(11Z)/15:1(9Z)/27:0); catalyst: transacylase Taz1p (CENPK1137D_1833)

## Proteins
Glycerol-3-phosphate O-acyltransferase 2 (GPT2, P36148); Glycerol-3-phosphate O-acyltransferase 1 (SCT1, P32784); acyl-CoA:lyso-phospholipid acyltransferase (ALE1, Q08548); Probable 1-acyl-sn-glycerol-3-phosphate acyltransferase (SLC1, P33333); Lipase 4 (TGL4, P36165); Lysophosphatidic acid:oleoyl-CoA acyltransferase 1 (LOA1, Q06508); Lipase 5 (TGL5, Q12043); CDP-diacylglycerol--glycerol-3-phosphate 3-phosphatidyltransferase (PGS1, P25578); Phosphatidate cytidylyltransferase, mitochondrial (TAM41, P53230); Phosphatidylglycerophosphatase GEP4, mitochondrial (GEP4, P38812); Protein UPS1, mitochondrial (UPS1, Q05776); Mitochondrial distribution and morphology protein 34 (MDM34, P53083); Phosphatidate cytidylyltransferase (CDS1, P38221); Mitochondrial distribution and morphology protein 35 (MDM35, O60200); Maintenance of mitochondrial morphology protein 1 (MMM1, P41800); Mitochondrial distribution and morphology protein 10 (MDM10, P18409); Mitochondrial distribution and morphology protein 12 (MDM12, Q92328); Cardiolipin synthase (CMP-forming) (CRD1, Q07560); lipase Cldp1 (CENPK1137D_3078, N1P9W4); transacylase Taz1p (CENPK1137D_1833, N1NWI7)

## Metabolites
(2E)-Hexadecenoyl-CoA; 1-MLCL(0:0/16:0/16:0/16:0); 1-palmitoylglycerol 3-phosphate; 2-MLCL(16:0/16:0/16:0/0:0); CDP-DG(12:0/14:1(11Z)); CDP-DG(15:1(9Z)/27:0); CL(12:0/14:1(11Z)/15:1(9Z)/27:0); Coenzyme A; Cytidine monophosphate; Cytidine triphosphate; Glycerol 3-phosphate; Glycerone phosphate; Hydrogen Ion; NADP; NADPH; PA(12:0/14:1(11Z)); PG(16:0/16:0); PGP(16:0/16:0); Palmityl-CoA; Phosphate; Pyrophosphate; Water

## References
PMID 8196651, PMID 7961476, PMID 15210723, PMID 7476212, PMID 8789261, PMID 9169874, PMID 11544256, PMID 8196765, PMID 24374639, PMID 7608137, PMID 1332308, PMID 8972579, PMID 8203164

Pathway: Cardiolipin Biosynthesis CL(12:0/14:1(11Z)/15:1(9Z)/27:0) (SMP0005615, PW006413)